One subsystem of model_An gapfilled from CarveMe reactions (pramotec/GSMN_chlamy), a genome-scale metabolic model of an organism or community that the file does not name: 14 reactions.
The model file names no subsystems; reactions are grouped by the subsystem or pathway that their identifiers have in BiGG, VMH, KEGG or MetaCyc, so a group may be only a fragment of its pathway.

1. Glycolate dehydrogenase
   Oxidized ferredoxin + Glycolate → Reduced ferredoxin + Glyoxylate  (mitochondria)

2. serine--glyoxylate aminotransferase, EC 2.6.1.45
   Glyoxylate + L-Serine ⇌ Glycine + Hydroxypyruvate  (mitochondria)

3. glycine dehydrogenase (decarboxylating), EC 1.4.4.2
   Glycine + Lipoylprotein → S-Aminomethyldihydrolipoylprotein + CO2  (mitochondria)

4. glycine---tRNA ligase, mitochondria, EC 6.1.1.14
   ATP + Glycine + tRNA(Gly) → AMP + Glycyl-tRNA(Gly) + H+ + Diphosphate  (mitochondria)

5. Acetyl-CoA:glycine C-acetyltransferase, EC 2.3.1.29, 2.3.1.37
   Acetyl-CoA + Glycine ⇌ L-2-Amino-3-oxobutanoic acid + Coenzyme A + H+  (glyoxysome)

6. L-2-amino-3-oxobutanoate decarboxylation (spontaneous), EC 1.1.1.381
   L-2-Amino-3-oxobutanoic acid + H+ → Aminoacetone + CO2  (glyoxysome)

7. amine oxidase, glyoxysomal, EC 1.4.3.21, 1.4.3.4, 1.4.3.6
   Aminoacetone + H2O + H+ + O2 → Hydrogen peroxide + Methylglyoxal + Ammonium  (glyoxysome)

8. ATP:(R)-glycerate 3-phosphotransferase, EC 2.7.1.31
   ATP + (R)-Glycerate → 3-Phospho-D-glycerate + ADP + H+  (chloroplast)

9. phosphoglycerate dehydrogenase, EC 1.1.1.95
   3-Phospho-D-glycerate + Nicotinamide adenine dinucleotide → 3-Phosphohydroxypyruvate + H+ + Nicotinamide adenine dinucleotide - reduced  (chloroplast)

10. phosphoserine aminotransferase, EC 2.6.1.52
   3-Phosphohydroxypyruvate + L-Glutamate → 2-Oxoglutarate + O-Phospho-L-serine  (chloroplast)

11. phosphoserine phosphatase, EC 3.1.3.3
   H2O + O-Phospho-L-serine → Phosphate + L-Serine  (chloroplast)

12. threonine ammonia-lyase (serine), EC 4.3.1.15, 4.3.1.17, 4.3.1.19
   L-Serine ⇌ Ammonium + Pyruvate  (chloroplast)

13. Phosphoglycolate phosphatase, chloroplast, EC 3.1.3.18
   2-Phosphoglycolate + H2O → Glycolate + Phosphate  (chloroplast)

14. Serine racemase, EC 5.1.1.10, 5.1.1.18
   L-Serine ⇌ D-Serine  (cytosol)

Subsystem: Glycine, serine and threonine metabolism